Nitrogen metabolism in Luteibacter rhizovicinus DSM 16549
Subsystem of KBase model GCF_001887595.1, a genome-scale metabolic model of Luteibacter rhizovicinus DSM 16549. It holds 5 reactions and 7 genes.
The model file names no subsystems; reactions are grouped by the subsystem or pathway that their identifiers have in BiGG, VMH, KEGG or MetaCyc, so a group may be only a fragment of its pathway.

reaction | equation | compartment | EC | gene rule | PMID
carbonate hydro-lyase (carbon-dioxide-forming) | H+ + H2CO3 <=> H2O + CO2 | cytosol | 4.2.1.1 | BJI69_RS15125 and BJI69_RS18390 and BJI69_RS14995 and BJI69_RS15300 | -
nitric oxide, NAD(P)H2:oxygen oxidoreductase | NADH + 2 O2 + 2 NO <=> NAD + H+ + 2 Nitrate | cytosol | 1.14.12.17 | BJI69_RS06410 and BJI69_RS18495 | -
nitric oxide, NADPH2:oxygen oxidoreductase | NADPH + 2 O2 + 2 NO <=> NADP + H+ + 2 Nitrate | cytosol | 1.14.12.17 | BJI69_RS06410 and BJI69_RS18495 | -
Cyanate C-N-lyase | H+ + H2CO3 + Cyanate <=> CO2 + Carbamate | cytosol | 4.2.1.104 | BJI69_RS18395 | -
carbamate hydro-lyase | 2 H+ + Carbamate <=> CO2 + NH3 | cytosol | 3.5.1.110, 4.2.1.104 | BJI69_RS18395 | -